glycolateaerobicNH4 (SBRG/MetPath): Glycine and Serine Metabolism
Organism: Escherichia coli str. K-12 substr. MG1655
14 reactions and 15 genes.

1. D-serine dehydrogenase (DSERDHr)
   NADP+ + D-Serine ⇌ 2-Aminomalonate semialdehyde + H+ + NADPH  (cytosol)
   Genes: ydfG [b1539]

2. L-serine dehydrogenase (LSERDHr), EC 1.1.1.276
   NADP+ + L-Serine ⇌ 2-Aminomalonate semialdehyde + H+ + NADPH  (cytosol)
   Genes: ydfG [b1539]

3. Glycerate kinase (GLYCK2), EC 2.7.1.165, 2.7.1.31
   ATP + (R)-Glycerate → D-Glycerate 2-phosphate + ADP + H+  (cytosol)
   Genes: garK [b3124]

4. N-methyltryptophan oxidase (MTRPOX), EC 1.5.3.2
   N-Methyltryptophan + H2O + O2 → Formaldehyde + Hydrogen peroxide + L-Tryptophan  (cytosol)
   Genes: solA [b1059]

5. Phosphoglycerate dehydrogenase (PGCD), EC 1.1.1.95
   3-Phospho-D-glycerate + NAD+ → 3-Phosphohydroxypyruvate + H+ + NADH  (cytosol)
   Genes: serA [b2913]

6. Phosphoserine transaminase (PSERT), EC 2.6.1.52
   3-Phosphohydroxypyruvate + L-Glutamate → 2-Oxoglutarate + O-Phospho-L-serine  (cytosol)
   Genes: serC [b0907]

7. Phosphoserine phosphatase (L-serine) (PSP_L), EC 3.1.3.3
   H2O + O-Phospho-L-serine → Phosphate + L-Serine  (cytosol)
   Genes: serB [b4388]

8. Glycine hydroxymethyltransferase, reversible (GHMT2r), EC 2.1.2.1
   L-Serine + 5,6,7,8-Tetrahydrofolate ⇌ Glycine + H2O + 5,10-Methylenetetrahydrofolate  (cytosol)
   Genes: glyA [b2551]

9. Glycine C-acetyltransferase (GLYAT), EC 2.3.1.29, 2.3.1.37
   Acetyl-CoA + Glycine ⇌ L-2-Amino-3-oxobutanoate + CoA  (cytosol)
   Genes: kbl [b3617]

10. L-serine deaminase (SERD_L), EC 4.3.1.15, 4.3.1.17, 4.3.1.19
   L-Serine → Ammonium + Pyruvate  (cytosol)
   Genes: tdcG [b4471] or sdaA [b1814] or sdaB [b2797] or tnaA [b3708]

11. Phospho-L-serine phosphatase (periplasmic) (PSP_Lpp), EC 3.1.3.3
   H2O + O-Phospho-L-serine → Phosphate + L-Serine  (periplasm)
   Genes: aphA [b4055]

12. Sarcosine oxidase (SARCOX), EC 1.5.3.1
   H2O + O2 + Sarcosine → Formaldehyde + Glycine + Hydrogen peroxide  (cytosol)
   Genes: solA [b1059]

13. D-serine deaminase (SERD_D), EC 4.3.1.18
   D-Serine → Ammonium + Pyruvate  (cytosol)
   Genes: dsdA [b2366]

14. L-threonine dehydrogenase (THRD), EC 1.1.1.103
   NAD+ + L-Threonine → L-2-Amino-3-oxobutanoate + H+ + NADH  (cytosol)
   Genes: tdh [b3616]

Genes: ydfG, glyA, kbl, garK, solA, serA, serC, serB, aphA, dsdA, tdcG, sdaA, sdaB, tnaA, tdh